Lipopolysaccharide biosynthesis in Escherichia coli O104 H4 str Ec11 4987
Subsystem of AGORA2 Escherichia coli O104 H4 str Ec11 4987, a genome-scale metabolic model of Escherichia coli O104 H4 str Ec11 4987, version 2.01. It holds 31 reactions and 32 genes.

reaction | equation | compartment | EC | gene rule | PMID
GLCTR4r: Glucosyltransferase IV, reversible | phosphate + Sucrose <-> D-Fructose + D-Glucose 1-phosphate | cytosol | 2.4.1.- | WP_000810500.1 | -
KDOPSr: 3-deoxy-D-manno-octulosonic-acid 8-phosphate synthease, reversible | D-Arabinose 5-phosphate + H2O + Phosphoenolpyruvate <-> 3-Deoxy-D-manno-octulosonate 8-phosphate + phosphate | cytosol | 2.5.1.55 | BAE69_RS24100 | -
KDOPP: 3-deoxy-manno-octulosonate-8-phosphatase | H2O + 3-Deoxy-D-manno-octulosonate 8-phosphate -> 3-Deoxy-D-manno-2-octulosonate + phosphate | cytosol | 3.1.3.45 | BAE69_RS09835 | -
KDOCT2: 3-deoxy-manno-octulosonate cytidylyltransferase | CTP + 3-Deoxy-D-manno-2-octulosonate -> CMP-3-deoxy-D-manno-octulosonate + Diphosphate | cytosol | 2.7.7.38 | (BAE69_RS21815 or WP_000011590.1) or (WP_000922446.1 or BAE69_RS25305 or BAE69_RS17700) | -
CDOSKT: 3-deoxy-D-manno-octulosonic acid transferase | CMP-3-deoxy-D-manno-octulosonate + KDO-lipid IV(A) <-> CMP + H+ + KDO(2)-lipid IV(A) | cytosol | 2.4.99.13 | - | -
EDTXS1: Endotoxin Synthesis (lauroyl transferase) | Dodecanoyl-ACP (n-C12:0ACP) + KDO(2)-lipid IV(A) -> acyl carrier protein + KDO(2)-lipid IV(A) with laurate | cytosol | 2.3.1.- | BAE69_RS05175 or WP_000183365.1 or BAE69_RS01885 or BAE69_RS16230 or BAE69_RS23375 | -
EDTXS2: Endotoxin Synthesis (myristoyl transferase) | KDO(2)-lipid IV(A) with laurate + Myristoyl-ACP (n-C14:0ACP) -> acyl carrier protein + KDO(2)-lipid (A) | cytosol | 2.3.1.- | - | -
HEPT1: heptosyltransferase I (LPS core synthesis) | ADP-L-glycero-D-manno-heptose + KDO(2)-lipid (A) -> ADP + H+ + heptosyl-kdo2-lipidA | cytosol | 2.4.1.- | BAE69_RS12130 | -
HEPT2: heptosyltransferase II (LPS core synthesis) | ADP-L-glycero-D-manno-heptose + heptosyl-kdo2-lipidA -> ADP + H+ + heptosyl-heptosyl-kdo2-lipidA | cytosol | 2.4.1.- | BAE69_RS12125 | -
HEPK1: LPS heptose kinase I (LPS core synthesis) | ATP + heptosyl-heptosyl-kdo2-lipidA -> ADP + H+ + phospho-heptosyl-heptosyl-kdo2-lipidA | cytosol | 2.7.1.166 | BAE69_RS12160 | -
HEPT3: heptosyltransferase III (LPS core synthesis) | ADP-L-glycero-D-manno-heptose + phospho-heptosyl-heptosyl-kdo2-lipidA -> ADP + H+ + heptosyl-phospho-heptosyl-heptosyl-kdo2-lipidA | cytosol | 2.4.1.- | BAE69_RS12170 | -
HEPK2: LPS heptose kinase II (LPS core synthesis) | ATP + heptosyl-phospho-heptosyl-heptosyl-kdo2-lipidA -> ADP + H+ + phospho-heptosyl-phospho-heptosyl-heptosyl-kdo2-lipidA | cytosol | 2.7.1.167 | BAE69_RS12150 | -
MOAT3C: 3-deoxy-D-manno-octulosonic acid transferase III (LPS core biosynthesis) | CMP-3-deoxy-D-manno-octulosonate + phospho-heptosyl-phospho-heptosyl-heptosyl-kdo2-lipidA -> CMP + H+ + kdo-phospho-heptosyl-phospho-heptosyl-heptosyl-kdo2-lipidA | cytosol | 2.4.99.12 | - | -
RHAT1: rhamnosyltransferase I (LPS core biosynthesis) | dTDP-L-rhamnose + kdo-phospho-heptosyl-phospho-heptosyl-heptosyl-kdo2-lipidA -> dTDP + H+ + inner core oligosaccharide lipid A (E coli) | cytosol | 2.4.1.- | - | -
GLCTR1: glucosyltransferase I (LPS core synthesis) | inner core oligosaccharide lipid A (E coli) + UDPglucose -> glucosyl-inner core oligosaccharide lipid A + H+ + UDP | cytosol | 2.4.1.- | BAE69_RS12165 | -
GALT1: galactosyltransferase I (LPS core synthesis) | glucosyl-inner core oligosaccharide lipid A + UDPglucose -> galactosyl-glucosyl-inner core oligosaccharide lipid A + H+ + UDP | cytosol | 2.4.1.- | - | -
GLCTR2: glucosyltransferase II (LPS core synthesis) | galactosyl-glucosyl-inner core oligosaccharide lipid A + UDPglucose -> glucosyl-galactosyl-glucosyl-inner core oligosaccharide lipid A + H+ + UDP | cytosol | 2.4.1.- | BAE69_RS12155 | -
GLCTR3: glucosyltransferase III (LPS core synthesis) | glucosyl-galactosyl-glucosyl-inner core oligosaccharide lipid A + UDPglucose -> glucosyl-glucosyl-galactosyl-glucosyl-inner core oligosaccharide lipid A + H+ + UDP | cytosol | 2.4.1.- | - | -
HEPT4: heptosyltransferase IV (LPS core synthesis) | ADP-L-glycero-D-manno-heptose + glucosyl-glucosyl-galactosyl-glucosyl-inner core oligosaccharide lipid A -> ADP + core oligosaccharide lipid A + H+ | cytosol | 2.4.1.56 | BAE69_RS12140 | -
MOAT: 3-deoxy-D-manno-octulosonic acid transferase | CMP-3-deoxy-D-manno-octulosonate + 2,3,23-Tetrakis(beta-hydroxymyristoyl)-D-glucosaminyl-1,6-beta-D-glucosamine 1,4-bisphosphate -> CMP + H+ + KDO-lipid IV(A) | cytosol | 2.4.99.12 | - | -
S7PIr: sedoheptulose 7-phosphate isomerase (reversible) | Sedoheptulose 7-phosphate <-> D-Glycero-D-manno-heptose 7-phosphate | cytosol | 5.3.1.- | - | -
GMHEPK: D-glycero-D-manno-heptose 7-phosphate kinase | ATP + D-Glycero-D-manno-heptose 7-phosphate -> ADP + D-Glycero-D-manno-heptose 1,7-bisphosphate + H+ | cytosol | 2.7.1.167, 2.7.7.70 | - | -
GMHEPPA: D-glycero-D-manno-heptose 1,7-bisphosphate phosphatase | D-Glycero-D-manno-heptose 1,7-bisphosphate + H2O -> D-Glycero-D-manno-heptose 1-phosphate + phosphate | cytosol | 3.1.3.82, 3.1.3.83 | BAE69_RS17840 or WP_001299673.1 | -
GMHEPAT: D-glycero-D-manno-hepose 1-phosphate adenyltransferase | ATP + D-Glycero-D-manno-heptose 1-phosphate + H+ -> ADP-D-glycero-D-manno-heptose + Diphosphate | cytosol | 2.7.1.167, 2.7.7.70 | - | -
AGMHE: ADP-D-glycero-D-manno-heptose epimerase | ADP-D-glycero-D-manno-heptose -> ADP-L-glycero-D-manno-heptose | cytosol | 5.1.3.20 | BAE69_RS12120 | -
TDPDRRr: dTDP-4-dehydrorhamnose reductase, reversible | dTDP-4-dehydro-6-deoxy-L-mannose(2-) + H+ + NADPH <-> dTDP-L-rhamnose + NADP+ | cytosol | 1.1.1.133 | - | -
UHGADA: UDP-3-O-acetylglucosamine deacetylase | H2O + UDP-3-O-(3-hydroxytetradecanoyl)-N-acetylglucosamine -> Acetate + UDP-3-O-(3-hydroxytetradecanoyl)-D-glucosamine | cytosol | 3.5.1.108 | BAE69_RS17310 or WP_000595482.1 | -
U23GAAT: UDP-3-O-(3-hydroxymyristoyl)glucosamine acyltransferase | (R)-3-Hydroxytetradecanoyl-[acyl-carrier protein] + UDP-3-O-(3-hydroxytetradecanoyl)-D-glucosamine -> acyl carrier protein + H+ + UDP-2,3-bis(3-hydroxytetradecanoyl)glucosamine | cytosol | 2.3.1.191 | BAE69_RS17720 | -
LPADSS: Lipid A disaccaride synthase | 2,3-Bis(3-hydroxytetradecanoyl)-beta-D-glucosaminyl 1-phosphate + UDP-2,3-bis(3-hydroxytetradecanoyl)glucosamine -> H+ + Lipid A Disaccharide + UDP | cytosol | 2.4.1.182 | BAE69_RS17735 or WP_000139667.1 | -
TDSK: Tetraacyldisaccharide 4kinase | ATP + Lipid A Disaccharide -> ADP + H+ + 2,3,23-Tetrakis(beta-hydroxymyristoyl)-D-glucosaminyl-1,6-beta-D-glucosamine 1,4-bisphosphate | cytosol | 2.7.1.130 | BAE69_RS21800 or WP_000570540.1 | -
USHD: UDP-sugar hydrolase | H2O + UDP-2,3-bis(3-hydroxytetradecanoyl)glucosamine -> 2 H+ + 2,3-Bis(3-hydroxytetradecanoyl)-beta-D-glucosaminyl 1-phosphate + UMP | cytosol | 3.6.1.45 | BAE69_RS19555 | -